Vitamin B6 metabolism in Blautia torques ERR1022357
Subsystem of AGORA2 Blautia torques ERR1022357, a genome-scale metabolic model of Blautia torques ERR1022357, version 2.01. It holds 7 reactions and 5 genes.

1. Erythrose 4-phosphate dehydrogenase, EC 1.2.1.72
   D-Erythrose 4-phosphate + Water + Nicotinamide adenine dinucleotide <-> 4-Phospho-D-erythronate + 2 proton + Nicotinamide adenine dinucleotide - reduced  (cytosol)
   Genes: ERR1022357.contigs.RAST.CDS.934
   MetaNetX MNXR1822

2. Pyridoxine biosynthesis glutamine amidotransferase, EC 2.4.2.-
   Glyceraldehyde 3-phosphate + L-glutamine + D-ribulose 5-phosphate(2-) -> L-glutamate + 3 Water + proton + hydrogenphosphate + Pyridoxal 5-phosphate  (cytosol)
   MetaNetX MNXR79873

3. O-Phospho-4-hydroxy-L-threonine:2-oxoglutarate aminotransferase, EC 2.6.1.52
   L-glutamate + 2-Oxo-3-hydroxy-4-phosphobutanoate <-> 2-Oxoglutarate + O-Phospho-4-hydroxy-L-threonine  (cytosol)
   Genes: ERR1022357.contigs.RAST.CDS.579
   MetaNetX MNXR32039

4. 4-Hydroxy-L-threonine synthase, EC 4.2.3.1
   Water + O-Phospho-4-hydroxy-L-threonine -> 4-Hydroxy-L-threonine + hydrogenphosphate  (cytosol)
   Genes: ERR1022357.contigs.RAST.CDS.320
   MetaNetX MNXR239

5. Pyridoxamine Kinase, EC 2.7.1.35
   ATP + Pyridoxamine -> ADP + proton + Pyridoxamine 5-phosphate  (cytosol)
   Genes: ERR1022357.contigs.RAST.CDS.2803 or ERR1022357.contigs.RAST.CDS.1347
   Rhea 25107; KEGG R02493; MetaNetX MNXR103357

6. Pyridoxal Kinase, EC 2.7.1.35
   ATP + Pyridoxal -> ADP + proton + Pyridoxal 5-phosphate  (cytosol)
   Genes: ERR1022357.contigs.RAST.CDS.1347 or ERR1022357.contigs.RAST.CDS.2803
   Rhea 10227; KEGG R00174; MetaNetX MNXR103361

7. Pyridoxine Kinase, EC 2.7.1.35
   ATP + Pyridoxine -> ADP + proton + Pyridoxine 5-phosphate  (cytosol)
   Genes: ERR1022357.contigs.RAST.CDS.1347 or ERR1022357.contigs.RAST.CDS.2803
   Rhea 25111; KEGG R01909; MetaNetX MNXR103362

Genes: ERR1022357.contigs.RAST.CDS.320, ERR1022357.contigs.RAST.CDS.934, ERR1022357.contigs.RAST.CDS.579, ERR1022357.contigs.RAST.CDS.2803, ERR1022357.contigs.RAST.CDS.1347